Glutathione metabolism - Paenibacillus sp. E222
KEGG pathway pezz00480
Organism: Paenibacillus sp. E222 (Prokaryotes > Bacteria > Bacilli > Paenibacillus)
Derived from the reference map by orthology, which does not show that the pathway is active here.
Class: Metabolism > Metabolism of other amino acids

Reactions
- 5-Oxoproline => L-Glutamate. ATP + 5-Oxoproline + 2 H2O <=> ADP + Orthophosphate + L-Glutamate (R00251, EC 3.5.2.9). Catalysed by 5-oxoprolinase (ATP-hydrolysing) subunit A: HW560_02990.
- NADPH + Glutathione disulfide => NADP+ + Glutathione. 2 Glutathione + NADP+ <=> Glutathione disulfide + NADPH + H+ (R00115, EC 1.8.1.7). Catalysed by glutathione reductase (NADPH): HW560_24895.
- Glutathione => Glutathione disulfide. Hydrogen peroxide + 2 Glutathione <=> Glutathione disulfide + 2 H2O (R00274, EC 1.11.1.9). Catalysed by glutathione peroxidase: HW560_08015, HW560_25705, HW560_25905, HW560_31380.
- Glutathione => Cys-Gly + L-Glutamate. Glutathione + H2O <=> Cys-Gly + L-Glutamate (R00494, EC 3.4.19.13). Catalysed by gamma-glutamyltranspeptidase / glutathione hydrolase: HW560_02725, ggt (HW560_21680), ggt (HW560_22755).
- Glutathione + L-Amino acid => (5-L-Glutamyl)-L-amino acid + Cys-Gly. Glutathione + L-Amino acid <=> Cys-Gly + (5-L-Glutamyl)-L-amino acid (R01262, EC 2.3.2.2). Catalysed by gamma-glutamyltranspeptidase / glutathione hydrolase: HW560_02725, ggt.
- R-S-Glutathione => R-S-Cysteinylglycine + L-Glutamate. R-S-Glutathione + H2O <=> R-S-Cysteinylglycine + L-Glutamate (R03916, EC 2.3.2.2). Catalysed by gamma-glutamyltranspeptidase / glutathione hydrolase: HW560_02725, ggt.
- NADP+ => NADPH. Isocitrate + NADP+ <=> 2-Oxoglutarate + CO2 + NADPH + H+ (R00267, EC 1.1.1.42). Catalysed by isocitrate dehydrogenase: icd (HW560_28580).
- NADP+ => NADPH. 6-Phospho-D-gluconate + NADP+ <=> D-Ribulose 5-phosphate + CO2 + NADPH + H+ (R01528, EC 1.1.1.44). Catalysed by 6-phosphogluconate dehydrogenase: gnd (HW560_10800), gndA (HW560_16025), gndA (HW560_18160).
- NADP+ => NADPH. beta-D-Glucose 6-phosphate + NADP+ <=> D-Glucono-1,5-lactone 6-phosphate + NADPH + H+ (R02736, EC 1.1.1.363, 1.1.1.49). Catalysed by glucose-6-phosphate 1-dehydrogenase: HW560_10740, HW560_10795, HW560_18150.
- Putrescine => Spermidine. S-Adenosylmethioninamine + Putrescine <=> 5'-Methylthioadenosine + Spermidine (R01920, EC 2.5.1.16). Catalysed by spermidine synthase: speE (HW560_04830), HW560_28330.
- Cadaverine => Aminopropylcadaverine. S-Adenosylmethioninamine + Cadaverine <=> 5'-Methylthioadenosine + Aminopropylcadaverine (R08359, EC 2.5.1.16). Catalysed by spermidine synthase: speE, HW560_28330.
